AGORA2 Clostridium bolteae 90A9: Vitamin B12 metabolism
Organism: Clostridium bolteae 90A9
28 reactions and 20 genes.

- ATP + Cobinamide + H+ <=> Adenosyl cobinamide + triphosphate(5-) in the cytosol. Cobinamide adenyltransferase (EC 2.5.1.17), encoded by HMPREF1085_RS02570 or HMPREF1085_RS04720.
- adenosyl-cobyric acid + 1-Aminopropan-2-ol <=> Adenosyl cobinamide + H2O in the cytosol. adenosylcobinamide amidohydrolase (EC 3.5.1.90), encoded by HMPREF1085_RS25275.
- Adenosyl cobinamide + ATP => Adenosyl cobinamide phosphate + ADP + H+ in the cytosol. Adenosyl cobinamide kinase (EC 2.7.1.156), encoded by HMPREF1085_RS04285 or HMPREF1085_RS10680.
- Adenosyl cobinamide phosphate + GTP + H+ => Adenosine-GDP-cobinamide + Diphosphate in the cytosol. Adenosyl cobinamide phosphate guanyltransferase (EC 2.7.1.156), encoded by HMPREF1085_RS04285.
- Adenosine-GDP-cobinamide + N1-(alpha-D-ribosyl)-5,6-dimethylbenzimidazole => Adenosylcobalamin + GMP + H+ in the cytosol. Adenosylcobalamin 5-phosphate synthase (EC 3.1.3.73), encoded by HMPREF1085_RS04290.
- Adenosyl cobinamide + GTP => Adenosyl cobinamide phosphate + GDP + H+ in the cytosol. Adenosyl cobinamide kinase (GTP) (EC 2.7.1.156), encoded by HMPREF1085_RS04285 or HMPREF1085_RS10680.
- S-Adenosyl-L-methionine + cobalt-precorrin 4 => S-Adenosyl-L-homocysteine + cobalt-precorrin 5 + H+ in the cytosol. precorrin-4 C11-methyltransferase (EC 2.1.1.133), encoded by cobM.
- S-Adenosyl-L-methionine + Precorrin 1 <=> S-Adenosyl-L-homocysteine + dihydrosirohydrochlorin in the cytosol. S adenosyl L methionine precorrin 1 C methyltransferase, encoded by HMPREF1085_RS06235 or cobA.
- S-Adenosyl-L-methionine + Uroporphyrinogen III <=> S-Adenosyl-L-homocysteine + H+ + Precorrin 1 in the cytosol. S adenosyl L methionine uroporphyrinogen III C methyltransferase, encoded by HMPREF1085_RS06235 or cobA.
- S-Adenosyl-L-methionine + dihydrosirohydrochlorin => S-Adenosyl-L-homocysteine + H+ + Precorrin 3 A in the cytosol. precorrin-2 C20-methyltransferase (EC 2.1.1.130), encoded by cobI.
- dihydrosirohydrochlorin + NAD+ => H+ + NADH + sirohydrochlorin in the cytosol. sirohydrochlorin dehydrogenase (NAD) (EC 1.3.1.76, 2.1.1.107), no gene assigned.
- Co2+ + sirohydrochlorin => cobalt-precorrin 2 + H+ in the cytosol. sirohydrochlorin cobaltochelatase, irreversible (EC 4.99.1.3), encoded by HMPREF1085_RS01375 or HMPREF1085_RS01375.
- S-Adenosyl-L-methionine + cobalt-precorrin 2 => S-Adenosyl-L-homocysteine + cobalt-precorrin 3 + H+ in the cytosol. precorrin-2 C20-methyltransferase (EC 2.1.1.130), encoded by cobI.
- Fe2+ + sirohydrochlorin => 3 H+ + Siroheme in the cytosol. sirohydrochlorin ferrochelatase (EC 2.1.1.107, 1.3.1.76, 4.99.1.4), encoded by HMPREF1085_RS01375 or HMPREF1085_RS06235.
- 2 S-Adenosyl-L-methionine + cobalt-dihydro-precorrin 6 => 2 S-Adenosyl-L-homocysteine + CO2 + cobalt-precorrin 8 + H+ in the cytosol. precorrin-6Y C5,15-methyltransferase (decarboxylating) (EC 2.1.1.132), encoded by HMPREF1085_RS04270.
- cobalt-precorrin 8 <=> Cobyrinate in the cytosol. precorrin-8X methylmutase (EC 5.4.1.2), encoded by HMPREF1085_RS04315 or HMPREF1085_RS17565.
- 2 ATP + Cobyrinate + 2 L-glutamine + H2O => 2 ADP + Cob(II)yrinate a,c diamide + 2 L-glutamate + H+ + Diphosphate in the cytosol. Cob(II)yrinate a,c-diamide synthase (glutamine-hydrolysing) (EC 6.3.1.-), encoded by HMPREF1085_RS04275.
- 2 S-Adenosyl-L-methionine + Coproporphyrinogen III => 2 CO2 + 2 5-Deoxyadenosine + 2 L-methionine + Protoporphyrinogen IX in the cytosol. Oxygen Independent coproporphyrinogen-III oxidase (EC 1.3.99.22), no gene assigned.
- ATP + Cob(I)yrinate a,c diamide + H+ => Adenosyl cobyrinate diamide + triphosphate(5-) in the cytosol. cob(I)yrinic acid a,c-diamide adenosyltransferase (EC 2.5.1.17), encoded by HMPREF1085_RS02570 or HMPREF1085_RS04720.
- Adenosyl cobyrinate diamide + 4 ATP + 4 L-glutamine + 4 H2O => adenosyl-cobyric acid + 4 ADP + 4 L-glutamate + 4 H+ + 4 phosphate in the cytosol. adenosylcobyric acid synthase (glutamine-hydrolysing) (EC 6.3.5.10), encoded by HMPREF1085_RS04310.
- adenosyl-cobyric acid + 1-Aminopropan-2-ol + ATP => Adenosyl cobinamide + ADP + H+ + phosphate in the cytosol. adenosylcobinamide-phosphate synthase (EC 6.3.1.10), encoded by cbiB.
- adenosyl-cobyric acid + D-1-Aminopropan-2-ol O-phosphate + ATP => Adenosyl cobinamide phosphate + ADP + H+ + phosphate in the cytosol. adenosylcobinamide-phosphate synthase (EC 6.3.1.10), encoded by cbiB.
- S-Adenosyl-L-methionine + Precorrin 4 => S-Adenosyl-L-homocysteine + H+ + Precorrin 5 in the cytosol. precorrin-4 C11-methyltransferase (EC 2.1.1.133), encoded by cobM.
- 2 S-Adenosyl-L-methionine + Precorrin 6B => 2 S-Adenosyl-L-homocysteine + CO2 + 2 H+ + Precorrin 8 in the cytosol. precorrin-6Y C5,15-methyltransferase (decarboxylating) (EC 2.1.1.132), encoded by HMPREF1085_RS04270 or HMPREF1085_RS04270.
- H+ + Precorrin 8 => Hydrogenobyrinate in the cytosol. precorrin-8X methylmutase (EC 5.4.1.2), encoded by HMPREF1085_RS04315 or HMPREF1085_RS17565.
- 2 ATP + 2 L-glutamine + H2O + Hydrogenobyrinate => 2 ADP + 2 L-glutamate + H+ + Hydrogenobyrinate a,c diamide + Diphosphate in the cytosol. Hydrogenobyrinate  <=> Hydrogenobyrinate a,c diamide (EC 6.3.5.9, 6.3.5.11), encoded by HMPREF1085_RS04275.
- N1-(5-Phospho-alpha-D-ribosyl)-5,6-dimethylbenzimidazole + H2O => phosphate + N1-(alpha-D-ribosyl)-5,6-dimethylbenzimidazole in the cytosol. alpha-ribazole 5-phosphate phosphatase (EC 3.1.3.-), encoded by HMPREF1085_RS11005 or HMPREF1085_RS06495.
- H+ + L-Threonine O-3-phosphate => D-1-Aminopropan-2-ol O-phosphate + CO2 in the cytosol. threonine-phosphate decarboxylase (EC 4.1.1.81), encoded by HMPREF1085_RS04305.

Genes: HMPREF1085_RS04285, HMPREF1085_RS25275, cbiB, HMPREF1085_RS04310, HMPREF1085_RS10680, HMPREF1085_RS04290, HMPREF1085_RS02570, HMPREF1085_RS04720, cobI, cobM, HMPREF1085_RS04270, HMPREF1085_RS04315, HMPREF1085_RS17565, HMPREF1085_RS04275, HMPREF1085_RS06235, cobA, HMPREF1085_RS11005, HMPREF1085_RS06495, HMPREF1085_RS01375, HMPREF1085_RS04305